Selenocompound metabolism in Gardnerella vaginalis
Subsystem of 2702.168 (emmamglass/Gardnerella_Pangenome), a genome-scale metabolic model of Gardnerella vaginalis. It holds 6 reactions and 15 genes.
The model file names no subsystems; reactions are grouped by the subsystem or pathway that their identifiers have in BiGG, VMH, KEGG or MetaCyc, so a group may be only a fragment of its pathway.
Identifiers like gvh:HMPREF9231_0819 are KEGG genes, often of other species, which seem to stand in for this genome's matching genes.

- Selenohomocysteine + 5-Methyltetrahydropteroyltri-L-glutamate ⇌ Selenomethionine + Tetrahydropteroyltri-L-glutamate in the cytosol. 5-methyltetrahydropteroyltri-L-glutamate:L-selenohomocysteine Se-methyltransferase (EC 2.1.1.13, 2.1.1.14), encoded by gvh:HMPREF9231_0819 or daa:AKL17_2636.
- ATP + 2 H+ + Selenomethionine + tRNA(Met) ⇌ Selenomethionyl-tRNA(Met) + PPi + AMP in the cytosol. Selenomethionine:tRNAMet ligase (AMP-forming) (EC 6.1.1.10), encoded by gvg:HMPREF0421_20283.
- Selenocysteine + AH2 ⇌ L-Alanine + Selenide + A in the cytosol. CHLREDRAFT_179884 aminotransferase-like protein [SP:A8JGE3_CHLRE] (EC 4.4.1.16), encoded by gvh:HMPREF9231_1026 or rvi:RVIR1_05940 or cuj:CUL131002_1183c.
- Selenite + 3 NADPH + 4 H+ ⇌ 3 H2O + 3 NADP + Selenide in the cytosol. Hydrogen selenide:NADP+ oxidoreductase (EC 1.8.1.-, 1.8.1.9), encoded by gvg:HMPREF0421_20118 or psyh:D0S48_18060 or cmr:Cycma_1744 or tsm:ASU32_13775.
- Methylselenic acid + 2 NADPH + 3 H+ ⇌ Methaneselenol + 2 H2O + 2 NADP in the cytosol. methaneselenol:NADP+ oxidoreductase (EC 1.8.1.9), encoded by gvg:HMPREF0421_20118 or psyh:D0S48_18060 or cmr:Cycma_1744 or tsm:ASU32_13775.
- Selenate + ATP ⇌ PPi + Adenylylselenate in the cytosol. ATP:selenate adenylyltransferase (EC 2.7.7.4), encoded by rpe:RPE_1761 or gak:X907_0578 or abq:ABAZ39_06030 or pmob:HG718_01310 or azt:TSH58p_03810.